Pyruvate metabolism in an organism or community that the file does not name
Subsystem of ModelinRefCondition_26dap_LL (SystemsBioinformatics/cbmpy), a genome-scale metabolic model of an organism or community that the file does not name. It holds 5 reactions.
The model file names no subsystems; reactions are grouped by the subsystem or pathway that their identifiers have in BiGG, VMH, KEGG or MetaCyc, so a group may be only a fragment of its pathway.

1. D-Lactaldehyde_NAD+ oxidoreductase (glutathione-formylating)
   NAD+ + Reduced glutathione + D-Lactaldehyde ⇌ H+ + NADH + (R)-S-Lactoylglutathione  (cytosol)

2. D-lactate dehydrogenase, EC 1.1.1.28
   NAD+ + D-Lactate ⇌ H+ + NADH + Pyruvate  (cytosol)

3. acetate kinase, EC 2.7.2.1, 2.7.2.15
   ATP + Acetate ⇌ ADP + Acetyl phosphate  (cytosol)

4. phosphotransacetylase, EC 2.3.1.8
   Acetyl-CoA + Phosphate ⇌ CoA + Acetyl phosphate  (cytosol)

5. acetyl-CoA synthetase, EC 6.2.1.1
   ATP + CoA + Acetate → Diphosphate + Acetyl-CoA + AMP  (cytosol)